Histidine metabolism in an organism or community that the file does not name
Subsystem of SRR9206208.asm1 (Gibbons-Lab/2021_microbiome_course_data), a genome-scale metabolic model of an organism or community that the file does not name. It holds 18 reactions and 16 genes.
The model file names no subsystems; reactions are grouped by the subsystem or pathway that their identifiers have in BiGG, VMH, KEGG or MetaCyc, so a group may be only a fragment of its pathway.

1. N-Formyl-L-glutamate amidohydrolase, EC 3.5.1.68
   N-Formyl-L-glutamate + H2O => Formate + L-Glutamate + H+  (cytosol)

2. Histidinol-phosphate transaminase, EC 2.6.1.9
   L-Glutamate + 3-(Imidazol-4-yl)-2-oxopropyl phosphate => 2-Oxoglutarate + L-Histidinol phosphate  (cytosol)
   Genes: k141_46_112 or k141_88_108 or (k141_36_344 and k141_88_108)

3. Histidinol-phosphatase, EC 3.1.3.15
   H2O + L-Histidinol phosphate => L-Histidinol + Phosphate  (cytosol)
   Genes: k141_36_74 or k141_46_111

4. Histidinol dehydrogenase, cytosol, EC 1.1.1.23
   H2O + L-Histidinol + 2 NAD+ => 3 H+ + L-Histidine + 2 NADH  (cytosol)
   Genes: k141_46_113

5. Histidase r, EC 4.3.1.3
   L-Histidine => Ammonium + Urocanate  (cytosol)
   Genes: k141_36_198

6. Urocanase, EC 4.2.1.49
   H2O + Urocanate => 4-Imidazolone-5-propanoate  (cytosol)
   Genes: k141_36_194

7. Imidazolonepropionase, EC 3.5.2.7
   4-Imidazolone-5-propanoate + H2O => N-Formimidoyl-L-glutamate  (cytosol)
   Genes: k141_36_196

8. Formimidoyltransferase cyclodeaminase, EC 2.1.2.5, 4.3.1.4
   N-Formimidoyl-L-glutamate + 5,6,7,8-Tetrahydrofolate => 5-Formiminotetrahydrofolate + L-Glutamate  (cytosol)
   Genes: k141_36_195

9. Histidinol dehydrogenase, EC 1.1.1.23
   H2O + L-Histidinol + 2 NAD+ => 3 H+ + L-Histidine + 2 NADH  (cytosol)
   Genes: k141_46_113

10. Histidinol dehydrogenase step (Histidinal forming)
   L-Histidinol + NAD+ <=> H+ + L-histidinal + NADH  (cytosol)
   Genes: k141_46_113

11. Histidinol dehydrogenase (histidine forming)
   H2O + L-histidinal + NAD+ => 2 H+ + L-Histidine + NADH  (cytosol)
   Genes: k141_46_113

12. Phosphoribosylpyrophosphate synthetase, EC 2.7.6.1
   ATP + Alpha-D-Ribose 5-phosphate <=> AMP + H+ + 5-Phospho-alpha-D-ribose 1-diphosphate  (cytosol)
   Genes: k141_30_11

13. ATP phosphoribosyltransferase, EC 2.4.2.17
   ATP + 5-Phospho-alpha-D-ribose 1-diphosphate => Diphosphate + 1-(5-Phosphoribosyl)-ATP  (cytosol)
   Genes: k141_46_114

14. Phosphoribosyl-ATP pyrophosphatase, EC 3.6.1.31
   H2O + 1-(5-Phosphoribosyl)-ATP => H+ + Diphosphate + 1-(5-Phosphoribosyl)-AMP  (cytosol)
   Genes: k141_46_113 or k141_61_123 or k141_88_111

15. Phosphoribosyl-AMP cyclohydrolase, EC 3.5.4.19
   H2O + 1-(5-Phosphoribosyl)-AMP => 1-(5-Phosphoribosyl)-5-[(5-phosphoribosylamino)methylideneamino]imidazole-4-carboxamide  (cytosol)
   Genes: k141_46_113 or k141_88_111

16. 1-(5-phosphoribosyl)-5-[(5-phosphoribosylamino)methylideneamino)imidazole-4-carboxamide isomerase, EC 5.3.1.16
   1-(5-Phosphoribosyl)-5-[(5-phosphoribosylamino)methylideneamino]imidazole-4-carboxamide <=> 5-[(5-phospho-1-deoxyribulos-1-ylamino)methylideneamino]-1-(5-phosphoribosyl)imidazole-4-carboxamide  (cytosol)
   Genes: k141_88_109

17. Imidazole-glycerol-3-phosphate synthase, EC 2.4.2.-, 4.1.3.-
   L-Glutamine + 5-[(5-phospho-1-deoxyribulos-1-ylamino)methylideneamino]-1-(5-phosphoribosyl)imidazole-4-carboxamide => 5-Amino-1-(5-Phospho-D-ribosyl)imidazole-4-carboxamide + D-erythro-1-(Imidazol-4-yl)glycerol 3-phosphate + L-Glutamate + H+  (cytosol)
   Genes: k141_88_108 or k141_88_110 or (k141_88_108 and k141_88_110)

18. Imidazoleglycerol-phosphate dehydratase, EC 4.2.1.19
   D-erythro-1-(Imidazol-4-yl)glycerol 3-phosphate => H2O + 3-(Imidazol-4-yl)-2-oxopropyl phosphate  (cytosol)
   Genes: k141_46_111

Genes: k141_46_114, k141_36_195, k141_46_113, k141_36_198, k141_36_74, k141_46_111, k141_46_112, k141_88_108, k141_36_344, k141_88_110, k141_36_196, k141_88_111, k141_61_123, k141_88_109, k141_30_11, k141_36_194